Primary bile acid biosynthesis in Francisella tularensis subsp. tularensis (strain FSC 198)
Subsystem of Path2Models BMID000000141164, a genome-scale metabolic model of Francisella tularensis subsp. tularensis (strain FSC 198). It holds 2 reactions and 2 genes.
The model assigns no subsystems; reactions are grouped by the KEGG pathway of their KEGG reaction, so a group may be only a fragment of its pathway. Arrows are two-way because the pipeline did not curate directions.

- glycocholate + H2O <=> glycine + cholate in the intracellular. Glycocholate amidohydrolase (EC 3.5.1.24), encoded by FTF1109 or FTF1234.
- H2O + Taurocholate <=> taurine + cholate in the intracellular. Taurocholate amidohydrolase (EC 3.5.1.24), encoded by FTF1109 or FTF1234.